Path2Models BMID000000140879: Glycerolipid metabolism
Organism: Wigglesworthia glossinidia brevipalpis
2 reactions and 2 genes.
The model assigns no subsystems; reactions are grouped by the KEGG pathway of their KEGG reaction, so a group may be only a fragment of its pathway. Arrows are two-way because the pipeline did not curate directions.

1. acyl-CoA:1-acyl-sn-glycerol-3-phosphate 2-O-acyltransferase (MNXR7806_i), EC 2.3.1.51
   a 1,2-diacylglycerol-3-phosphate + CoA ⇌ 1-acyl-sn-glycerol 3-phosphate + acyl-CoA  (intracellular)
   Genes: WGLp498

2. acyl-CoA:sn-glycerol-3-phosphate 1-O-acyltransferase (MNXR6027_i), EC 2.3.1.15
   CoA + 1-acyl-sn-glycerol 3-phosphate ⇌ acyl-CoA + sn-glycerol 3-phosphate(2-)  (intracellular)
   Genes: WGLp128